One subsystem of miBC2022_Pumilibacter_muris_CLA_AA_M08-draft (thh32/MiMiC2), a genome-scale metabolic model of an organism or community that the file does not name: 4 reactions and 1 gene.

reaction | equation | compartment | EC | gene rule | PMID
Ethanol:NADP+ oxidoreductase | NADP + Ethanol <=> H+ + NADPH + Acetaldehyde | cytosol | 1.1.1.2 | NODE_4_length_220726_cov_371.739609_110667_111911 | -
Glycerol:NADP+ oxidoreductase | NADP + Glycerol <=> H+ + NADPH + D-Glyceraldehyde | cytosol | 1.1.1.2 | NODE_4_length_220726_cov_371.739609_110667_111911 | -
indole-3-ethanol:NADP+ oxidoreductase | NADP + Tryptophol <=> H+ + NADPH + Indoleacetaldehyde | cytosol | 1.1.1.2 | NODE_4_length_220726_cov_371.739609_110667_111911 | -
6-Hydroxyhexanoate:NADP+ oxidoreductase | NADP + 6-Hydroxyhexanoate <=> H+ + NADPH + 6-Oxohexanoate | cytosol | 1.1.1.2 | NODE_4_length_220726_cov_371.739609_110667_111911 | -

Subsystem: detoxification of reactive carbonyls in chloroplasts